L-tryptophan degradation IV (via indole-3-lactate) in an organism or community that the file does not name
Subsystem of B22L (wtscott31/megasphaera-mjr8396c-gem), a genome-scale metabolic model of an organism or community that the file does not name. It holds 9 reactions and 2 genes.

- 2-Oxoglutarate + L-Aspartate <=> L-Glutamate + Oxaloacetate in the cytosol. L-Aspartate:2-oxoglutarate aminotransferase (EC 2.6.1.1, 2.6.1.57, 2.6.1.27), encoded by NZ_CP007443_1_206 or NZ_CP007443_1_255. KEGG R00355; MetaNetX MNXR96079.
- 2-Oxoglutarate + L-Tryptophan <=> L-Glutamate + Indolepyruvate in the cytosol. L-Tryptophan:2-oxoglutarate aminotransferase (EC 2.6.1.1, 2.6.1.57, 2.6.1.27), encoded by NZ_CP007443_1_206 or NZ_CP007443_1_255. KEGG R00684; MetaNetX MNXR104947.
- 2-Oxoglutarate + L-Phenylalanine <=> L-Glutamate + Phenylpyruvate in the cytosol. L-Phenylalanine:2-oxoglutarate aminotransferase (EC 2.6.1.1, 2.6.1.57, 2.6.1.27), encoded by NZ_CP007443_1_206 or NZ_CP007443_1_255. MetaNetX MNXR102631.
- 2-Oxoglutarate + L-Tyrosine <=> L-Glutamate + p-hydroxyphenylpyruvate in the cytosol. L-Tyrosine:2-oxoglutarate aminotransferase (EC 2.6.1.1, 2.6.1.57, 2.6.1.27), encoded by NZ_CP007443_1_206 or NZ_CP007443_1_255. KEGG R00734; MetaNetX MNXR105000.
- 2-Oxoglutarate + L-Cysteine <=> L-Glutamate + Mercaptopyruvate in the cytosol. L-Cysteine:2-oxoglutarate aminotransferase (EC 2.6.1.1, 2.6.1.57, 2.6.1.27), encoded by NZ_CP007443_1_206 or NZ_CP007443_1_255. KEGG R00895, R00896; MetaNetX MNXR96990.
- 2-Oxoglutarate + L-Cysteate <=> L-Glutamate + 3-Sulfopyruvate in the cytosol. L-Cysteate:2-oxoglutarate aminotransferase (EC 2.6.1.1, 2.6.1.57, 2.6.1.27), encoded by NZ_CP007443_1_206 or NZ_CP007443_1_255. KEGG R02433; MetaNetX MNXR95161.
- 2-Oxoglutarate + 3-Sulfinoalanine <=> L-Glutamate + 3-Sulfinopyruvate in the cytosol. 3-Sulfino-L-alanine:2-oxoglutarate aminotransferase (EC 2.6.1.1, 2.6.1.57, 2.6.1.27), encoded by NZ_CP007443_1_206 or NZ_CP007443_1_255. KEGG R02619; MetaNetX MNXR107620.
- 2-Oxoglutarate + 5-Hydroxy-L-tryptophan <=> L-Glutamate + 5-Hydroxyindolepyruvate in the cytosol. 5-Hydroxy-L-tryptophan:2-oxoglutarate aminotransferase (EC 2.6.1.1, 2.6.1.57, 2.6.1.27), encoded by NZ_CP007443_1_206 or NZ_CP007443_1_255. MetaNetX MNXR107675.
- 2-Oxoglutarate + (2S,4R)-2-amino-4-hydroxypentanedioate <=> L-Glutamate + (2R)-2-hydroxy-4-oxopentanedioate in the cytosol. L-erythro-4-Hydroxyglutamate:2-oxoglutarate aminotransferase (EC 2.6.1.1, 2.6.1.57, 2.6.1.27), encoded by NZ_CP007443_1_206 or NZ_CP007443_1_255.

Genes: NZ_CP007443_1_206, NZ_CP007443_1_255